One subsystem of EMBL GEMs Brevundimonas subvibrioides ATCC 15264, a genome-scale metabolic model of Brevundimonas subvibrioides ATCC 15264: 9 reactions and 7 genes.
The model file names no subsystems; reactions are grouped by the subsystem or pathway that their identifiers have in BiGG, VMH, KEGG or MetaCyc, so a group may be only a fragment of its pathway.

- Acetate + ATP + CoA -> Acetyl-CoA + AMP + Diphosphate in the cytosol. Acetyl-CoA synthetase (EC 6.2.1.1), encoded by WP_013270289.1.
- Acetate + Succinyl-CoA <-> Acetyl-CoA + Succinate in the cytosol. Succinyl-CoA:acetate CoA transferase (EC 2.8.3.18), encoded by WP_050762461.1.
- Acetol + H+ + NADPH -> (S)-Propane-1,2-diol + NADP+ in the cytosol. Aldose reductase (acetol), no gene assigned.
- L-Lactate <-> D-Lactate in the cytosol. Lactate racemase (EC 5.1.2.1), no gene assigned.
- D-Lactate + NAD+ <-> H+ + NADH + Pyruvate in the cytosol. D-lactate dehydrogenase (EC 1.1.1.28), encoded by WP_013268141.1.
- H+ + Pyruvate -> Acetaldehyde + CO2 in the cytosol. Pyruvate decarboxylase (EC 4.1.1.1), encoded by WP_013270601.1.
- Acetaldehyde + H+ + NADH -> Ethanol + NAD+ in the cytosol. Alcohol dehydrogenase  reverse rxn  acetaldehyde   ethanol (EC 1.1.1.71), encoded by WP_013269468.1.
- Ethanol + NAD+ <-> Acetaldehyde + H+ + NADH in the cytosol. Alcohol dehydrogenase (ethanol) (EC 1.1.1.71), encoded by WP_013269468.1 or WP_013270534.1.
- Reduced glutathione + D-Lactaldehyde + NAD+ <-> H+ + (R)-S-Lactoylglutathione + NADH in the cytosol. D-Lactaldehyde NAD+ oxidoreductase (glutathione-formylating), encoded by WP_013267693.1 or WP_013270534.1.

Subsystem: Pyruvate metabolism